Organism: Mus musculus
Category: Metabolic
Propagated by homology from PW037213

Summary
A triglyceride (TG, triacylglycerol, TAG, or triacylglyceride) is an ester derived from glycerol and three fatty acids. Triglycerides are the main constituents of body fat in humans and other animals, as well as vegetable fat. They are also present in the blood to enable the bidirectional transference of adipose fat and blood glucose from the liver, and are a major component of human skin oils. (Wikipedia) De novo biosynthesis of triglycerides is also known as the phosphatidic acid pathway, and it is mainly associated with the liver and adipose tissue. All membrane-localized enzymes are coloured dark green in the image. First, dihydroxyacetone phosphate (or glycerone phosphate) from glycolysis is used by the cytosolic enzyme glycerol-3-phosphate dehydrogenase [NAD(+)] to synthesize sn-glycerol 3-phosphate. Second, the mitochondrial outer membrane enzyme glycerol-3-phosphate acyltransferase esterifies an acyl-group to the sn-1 position of sn-glycerol 3-phosphate to form 1-acyl-sn-glycerol 3-phosphate (lysophosphatidic acid or LPA). The next three steps are localized to the endoplasmic reticulum membrane. The enzyme 1-acyl-sn-glycerol-3-phosphate acyltransferase converts LPA into phosphatidic acid (1,2-diacyl-sn-glycerol 3-phosphate) by esterifying an acyl-group to the sn-2 position of the glycerol backbone. Next, magnesium-dependent phosphatidate phosphatase catalyzes the conversion of phosphatidic acid into diacylglycerol. Last, the enzyme diacylglycerol O-acyltransferase synthesizes triacylglycerol from diacylglycerol and a fatty acyl-CoA.

Reactions among these elements
1. Dihydroxyacetone phosphate + NADH => Glycerol 3-phosphate + NAD; enzyme: Glycerol-3-phosphate dehydrogenase [NAD(+)], cytoplasmic (Gpd1)
2. Docosanoyl-CoA + Glycerol 3-phosphate => Coenzyme A + LysoPA(22:0/0:0); enzyme: Glycerol-3-phosphate acyltransferase (Gpam)
3. LysoPA(22:0/0:0) + Docosahexaenoyl-CoA => Coenzyme A + PA(22:0/22:6(4Z,7Z,10Z,13Z,16Z,19Z)); enzyme: 1-Acyl-sn-glycerol-3-phosphate acyltransferase (Agpat2)
4. PA(22:0/22:6(4Z,7Z,10Z,13Z,16Z,19Z)) + Water => DG(22:0/22:6(4Z,7Z,10Z,13Z,16Z,19Z)/0:0) + Phosphate; enzyme: Phosphatidate phosphatase (Lpin1)
5. DG(22:0/22:6(4Z,7Z,10Z,13Z,16Z,19Z)/0:0) + Eicosadienoyl-CoA => TG(22:0/22:6(4Z,7Z,10Z,13Z,16Z,19Z)/20:2(11Z,14Z)) + Coenzyme A; enzyme: Diacylglycerol O-acyltransferase

Proteins
Glycerol-3-phosphate dehydrogenase [NAD(+)], cytoplasmic (Gpd1, P13707); Glycerol-3-phosphate dehydrogenase [NAD(+)], cytoplasmic (Gpd1, Q5DTS5); Glycerol-3-phosphate acyltransferase; 1-acyl-sn-glycerol-3-phosphate acyltransferase

Genes in the diagram
Gpam, Agpat1, Lpin1, Dgat1

Metabolites
Coenzyme A; DG(22:0/22:6(4Z,7Z,10Z,13Z,16Z,19Z)/0:0); Dihydroxyacetone phosphate; Docosahexaenoyl-CoA; Docosanoyl-CoA; Eicosadienoyl-CoA; Glycerol 3-phosphate; Hydrogen Ion; LysoPA(22:0/0:0); NAD; NADH; PA(22:0/22:6(4Z,7Z,10Z,13Z,16Z,19Z)); Phosphate; TG(22:0/22:6(4Z,7Z,10Z,13Z,16Z,19Z)/20:2(11Z,14Z)); Water

Pathway: De Novo Triacylglycerol Biosynthesis TG(22:0/22:6(4Z,7Z,10Z,13Z,16Z,19Z)/20:2(11Z,14Z)) (PW143862)